One carbon pool by folate in an organism that the file does not name
Subsystem of halo_keggmodel_10 (Halo-GEM), a genome-scale metabolic model of an organism that the file does not name. It holds 21 reactions and 18 genes.

1. 5-Methyltetrahydrofolate:L-homocysteine S-methyltransferase (R00946), EC 2.1.1.13
   L-Homocysteine + 5-Methyltetrahydrofolate <-> L-Methionine + Tetrahydrofolate  (system)
   Genes: g3853
   Note: Included by getKEGGModelFromOrganism (using HMMs)

2. 5,6,7,8-tetrahydrofolate:NAD+ oxidoreductase (R00936), EC 1.5.1.3
   NAD+ + Tetrahydrofolate <-> NADH + H+ + Dihydrofolate  (system)
   Genes: g1723 or g0597
   Note: Included by getKEGGModelFromOrganism (using HMMs)

3. 5,6,7,8-tetrahydrofolate:NADP+ oxidoreductase (R00939), EC 1.5.1.3
   NADP+ + Tetrahydrofolate <-> NADPH + H+ + Dihydrofolate  (system)
   Genes: g1723 or g0597
   Note: Included by getKEGGModelFromOrganism (using HMMs)

4. 5,10-Methylenetetrahydrofolate:dUMP C-methyltransferase (R02101), EC 2.1.1.45
   5,10-Methylenetetrahydrofolate + dUMP <-> dTMP + Dihydrofolate  (system)
   Genes: g0598
   Note: Included by getKEGGModelFromOrganism (using HMMs)

5. dihydrofolate:NAD+ oxidoreductase (R02235), EC 1.5.1.3
   NAD+ + Dihydrofolate <-> NADH + H+ + Folate  (system)
   Genes: g0597
   Note: Included by getKEGGModelFromOrganism (using HMMs)

6. 5,6,7,8-tetrahydrofolate:NAD+ oxidoreductase (R00937), EC 1.5.1.3
   2 NAD+ + Tetrahydrofolate <-> 2 NADH + 2 H+ + Folate  (system)
   Genes: g0597
   Note: Included by getKEGGModelFromOrganism (using HMMs)

7. 5,6,7,8-tetrahydrofolate:NADP+ oxidoreductase (R00940), EC 1.5.1.3
   2 NADP+ + Tetrahydrofolate <-> 2 NADPH + 2 H+ + Folate  (system)
   Genes: g0597
   Note: Included by getKEGGModelFromOrganism (using HMMs)

8. dihydrofolate:NADP+ oxidoreductase (R02236), EC 1.5.1.3
   NADP+ + Dihydrofolate <-> NADPH + H+ + Folate  (system)
   Genes: g0597
   Note: Included by getKEGGModelFromOrganism (using HMMs)

9. 10-Formyltetrahydrofolate amidohydrolase (R00944), EC 3.5.1.10
   H2O + 10-Formyltetrahydrofolate <-> Formate + Tetrahydrofolate  (system)
   Genes: g3677 or g2364 or g2506
   Note: Included by getKEGGModelFromOrganism (using HMMs)

10. 5,10-Methylenetetrahydrofolate:glycine hydroxymethyltransferase (R00945), EC 2.1.2.1
   H2O + Glycine + 5,10-Methylenetetrahydrofolate <-> L-Serine + Tetrahydrofolate  (system)
   Genes: g0652 or g2359
   Note: Included by getKEGGModelFromOrganism (using HMMs)

11. 10-Formyltetrahydrofolate:L-methionyl-tRNA N-formyltransferase (R03940), EC 2.1.2.9
   10-Formyltetrahydrofolate + L-Methionyl-tRNA <-> Tetrahydrofolate + N-Formylmethionyl-tRNA  (system)
   Genes: g2575
   Note: Included by getKEGGModelFromOrganism (using HMMs)

12. S-aminomethyldihydrolipoylprotein:(6S)-tetrahydrofolate aminomethyltransferase (ammonia-forming) (R04125), EC 2.1.2.10
   Tetrahydrofolate + S-Aminomethyldihydrolipoylprotein <-> Ammonia + 5,10-Methylenetetrahydrofolate + Dihydrolipoylprotein  (system)
   Genes: g3930
   Note: Included by getKEGGModelFromOrganism (using HMMs)

13. 5,10-methylenetetrahydrofolate:NADP+ oxidoreductase (R01220), EC 1.5.1.5
   NADP+ + 5,10-Methylenetetrahydrofolate <-> NADPH + 5,10-Methenyltetrahydrofolate  (system)
   Genes: g2507 or g3915
   Note: Included by getKEGGModelFromOrganism (using HMMs)

14. 5,10-Methenyltetrahydrofolate 5-hydrolase (decyclizing) (R01655), EC 3.5.4.9
   H2O + 5,10-Methenyltetrahydrofolate <-> H+ + 10-Formyltetrahydrofolate  (system)
   Genes: g2507 or g3915
   Note: Included by getKEGGModelFromOrganism (using HMMs)

15. 10-formyltetrahydrofolate:5'-phosphoribosylglycinamide formyltransferase (R04325), EC 2.1.2.2
   10-Formyltetrahydrofolate + 5'-Phosphoribosylglycinamide <-> Tetrahydrofolate + 5'-Phosphoribosyl-N-formylglycinamide  (system)
   Genes: g3655
   Note: Included by getKEGGModelFromOrganism (using HMMs)

16. rxn03005 (R04326), EC 2.1.2.2
   H2O + 5,10-Methenyltetrahydrofolate + 5'-Phosphoribosylglycinamide <-> Tetrahydrofolate + 5'-Phosphoribosyl-N-formylglycinamide  (system)
   Genes: g3655
   Note: Included by getKEGGModelFromOrganism (using HMMs)

17. 10-Formyltetrahydrofolate:5'-phosphoribosyl-5-amino-4-imidazolecarboxamide formyltransferase (R04560), EC 2.1.2.3
   10-Formyltetrahydrofolate + 1-(5'-Phosphoribosyl)-5-amino-4-imidazolecarboxamide <-> Tetrahydrofolate + 1-(5'-Phosphoribosyl)-5-formamido-4-imidazolecarboxamide  (system)
   Genes: g0083
   Note: Included by getKEGGModelFromOrganism (using HMMs)

18. S-Aminomethyldihydrolipoylprotein:(6S)-tetrahydrofolate aminomethyltransferase (ammonia-forming) (R02300), EC 2.1.2.10
   H2O + 5,10-Methenyltetrahydrofolate -> Folinic acid  (system)
   Genes: g3930
   Note: Included by getKEGGModelFromOrganism (using HMMs)

19. 5-Formyltetrahydrofolate cyclo-ligase (ADP-forming) (R02301), EC 6.3.3.2
   ATP + H+ + Folinic acid <-> ADP + Orthophosphate + 5,10-Methenyltetrahydrofolate  (system)
   Genes: g1951
   Note: Included by getKEGGModelFromOrganism (using HMMs)

20. 5-methyltetrahydrofolate:NADP+ oxidoreductase (R01224), EC 1.5.1.20
   NADP+ + 5-Methyltetrahydrofolate <-> NADPH + H+ + 5,10-Methylenetetrahydrofolate  (system)
   Genes: g1988 or g2505
   Note: Included by getKEGGModelFromOrganism (using HMMs)

21. 5-methyltetrahydrofolate:NAD+ oxidoreductase (R07168), EC 1.5.1.20
   NAD+ + 5-Methyltetrahydrofolate <-> NADH + H+ + 5,10-Methylenetetrahydrofolate  (system)
   Genes: g1988 or g2505
   Note: Included by getKEGGModelFromOrganism (using HMMs)